Nitrotoluene degradation - Klebsiella pneumoniae subsp. pneumoniae KPNIH10
KEGG pathway kpc00633
Organism: Klebsiella pneumoniae subsp. pneumoniae KPNIH10 (Prokaryotes > Bacteria > Enterobacteria > Klebsiella)
The steps and any description are KEGG's general ones. This genome's genes are matched to them by orthology.
Class: Metabolism > Xenobiotics biodegradation and metabolism

Reactions
- Trinitrotoluene => 4-Hydroxylamino-2,6-dinitrotoluene. Trinitrotoluene + 2 NADPH + 2 H+ <=> 4-Hydroxylamino-2,6-dinitrotoluene + 2 NADP+ + H2O (R08014, EC 1.-.-.-). Catalysed by nitroreductase / dihydropteridine reductase: KPNIH10_06925; N-ethylmaleimide reductase: KPNIH10_14655.
- Trinitrotoluene => 4-Hydroxylamino-2,6-dinitrotoluene. Trinitrotoluene + 2 NADH + 2 H+ <=> 4-Hydroxylamino-2,6-dinitrotoluene + 2 NAD+ + H2O (R08017, EC 1.-.-.-). Catalysed by nitroreductase / dihydropteridine reductase: KPNIH10_06925; N-ethylmaleimide reductase: KPNIH10_14655.
- Trinitrotoluene => 2-Hydroxylamino-4,6-dinitrotoluene. Trinitrotoluene + 2 NADH + 2 H+ <=> 2-Hydroxylamino-4,6-dinitrotoluene + 2 NAD+ + H2O (R08042, EC 1.-.-.-). Catalysed by nitroreductase / dihydropteridine reductase: KPNIH10_06925; N-ethylmaleimide reductase: KPNIH10_14655.
